One subsystem of Negativibacillus_faecipullorum_corn_gapFilled_adapted (ParkinsonLab/Chicken_microbiome), a genome-scale metabolic model of an organism or community that the file does not name: 3 reactions and 1 gene.

reaction | equation | compartment | EC | gene rule | PMID
L-Glutamate:ammonia ligase (ADP-forming) | NH3 + ATP + L-Glutamate -> Phosphate + H+ + ADP + L-Glutamine | cytosol | 6.3.1.2 | k141_857_1208_3274 | -
glutamine synthetase, putative | NH3 + ATP + Undecaprenyl-diphospho-N-acetylmuramoyl-(N-acetylglucosamine)-L-alanyl-D-glutamyl-L-lysyl-D-alanyl-D-alanine -> Phosphate + H+ + ADP + Undecaprenyl-diphospho-N-acetylmuramoyl-(N-acetylglucosamine)-L-alanyl-D-glutaminyl-L-lysyl-D-alanyl-D-alanine | cytosol | 6.3.1.2 | k141_857_1208_3274 | -
glutamine synthetase, putative | NH3 + ATP + Undecaprenyl-diphospho-N-acetylmuramoyl--N-acetylglucosamine-L-ala-D-glu-meso-2-6-diaminopimeloyl-D-ala-D-ala -> Phosphate + H+ + ADP + Undecaprenyl-diphospho-N-acetylmuramoyl-(N-acetylglucosamine)-L-alanyl-D-glutaminyl-meso-2,6-diaminopimeloyl-D-alanyl-D-alanine | cytosol | 6.3.1.2 | k141_857_1208_3274 | -

Subsystem: ammonia assimilation cycle III